One subsystem of output (mishakula-group/BioEMMA_article), a genome-scale metabolic model of an organism or community that the file does not name: 14 reactions and 9 genes.

1. glycerol-3-phosphate dehydrogenase (menaquinone 7), EC 1.1.5.3
   Glycerol-3-phosphate + Menaquinone 7 => Glycerone-phosphate + mql7  (cytosol)
   Genes: BJKHBEAE_01064 and BJKHBEAE_01065 and BJKHBEAE_01066

2. sn-glycerol 3-phosphate:ubiquinone-8 oxidoreductase, EC 1.1.5.3
   Glycerol-3-phosphate + Ubiquinone-8 => Glycerone-phosphate + Ubiquinol-8  (cytosol)
   Genes: BJKHBEAE_01064 and BJKHBEAE_01065 and BJKHBEAE_01066

3. glycerol-3-phosphate dehydrogenase (methylmenaquinone 7), EC 1.1.5.3
   Glycerol-3-phosphate + methylmenaquinone 7 => Glycerone-phosphate + methymenaquinol 7  (cytosol)
   Genes: BJKHBEAE_01064 and BJKHBEAE_01065 and BJKHBEAE_01066

4. sn-glycerol 3-phosphate:ubiquinone oxidoreductase, EC 1.1.5.3
   Glycerol-3-phosphate + Q => Glycerone-phosphate + QH2  (cytosol)
   Genes: BJKHBEAE_01064 and BJKHBEAE_01065 and BJKHBEAE_01066

5. sn-glycerol 3-phosphate:quinone oxidoreductase, EC 1.1.5.3
   Glycerol-3-phosphate + Chinone => Glycerone-phosphate + Quinol  (cytosol)
   Genes: BJKHBEAE_01064 and BJKHBEAE_01065 and BJKHBEAE_01066

6. fumarate reductase, EC 1.3.5.1
   Fumarate + Menaquinol 8 => Succinate + Menaquinone 8  (cytosol)
   Genes: (BJKHBEAE_01130 or BJKHBEAE_01844 or BJKHBEAE_01845 or BJKHBEAE_03643) and BJKHBEAE_01842 and BJKHBEAE_01843

7. fumarate reductase complex (i.e. FRD, involved in anaerobic respiration, repressed in aerobic respiration), EC 1.3.5.1
   Succinate + Ubiquinone-8 => Fumarate + Ubiquinol-8  (cytosol)
   Genes: (BJKHBEAE_01130 or BJKHBEAE_01844 or BJKHBEAE_01845 or BJKHBEAE_03643) and BJKHBEAE_01842 and BJKHBEAE_01843

8. fumarate reductase, EC 1.3.5.1
   Fumarate + 2-Demethylmenaquinol 8 => Succinate + 2-Demethylmenaquinone 8  (cytosol)
   Genes: (BJKHBEAE_01130 or BJKHBEAE_01844 or BJKHBEAE_01845 or BJKHBEAE_03643) and BJKHBEAE_01842 and BJKHBEAE_01843

9. Succinic dehydrogenase, EC 1.3.5.1
   Succinate + Ubiquinone-6 => Fumarate + Ubiquinol-6  (cytosol)
   Genes: (BJKHBEAE_01130 or BJKHBEAE_01844 or BJKHBEAE_01845 or BJKHBEAE_03643) and BJKHBEAE_01842 and BJKHBEAE_01843

10. fumarate reductase, EC 1.3.5.1
   Fumarate + Menaquinol6 => Succinate + Menaquinone6  (cytosol)
   Genes: (BJKHBEAE_01130 or BJKHBEAE_01844 or BJKHBEAE_01845 or BJKHBEAE_03643) and BJKHBEAE_01842 and BJKHBEAE_01843

11. succinate dehydrogenase (menaquinol 7:0 proton), EC 1.3.5.1
   Fumarate [cytosol] + mql7 [extracellular space] <=> Succinate [cytosol] + Menaquinone 7 [extracellular space]
   Genes: (BJKHBEAE_01130 or BJKHBEAE_01844 or BJKHBEAE_01845 or BJKHBEAE_03643) and BJKHBEAE_01842 and BJKHBEAE_01843

12. succinate dehydrogenase (methylmenaquinol 7: 0proton), EC 1.3.5.1
   Fumarate [cytosol] + methymenaquinol 7 [extracellular space] => Succinate [cytosol] + methylmenaquinone 7 [extracellular space]
   Genes: (BJKHBEAE_01130 or BJKHBEAE_01844 or BJKHBEAE_01845 or BJKHBEAE_03643) and BJKHBEAE_01842 and BJKHBEAE_01843

13. anaerobic glycerol-3-phosphate dehydrogenase, EC 1.1.5.3
   Glycerol-3-phosphate + 2-Demethylmenaquinone 8 => Glycerone-phosphate + 2-Demethylmenaquinol 8  (cytosol)
   Genes: BJKHBEAE_01064 and BJKHBEAE_01065 and BJKHBEAE_01066

14. glycerol-3-phosphate dehydrogenase (menaquinone-8), EC 1.1.5.3
   Glycerol-3-phosphate + Menaquinone 8 => Glycerone-phosphate + Menaquinol 8  (cytosol)
   Genes: BJKHBEAE_01064 and BJKHBEAE_01065 and BJKHBEAE_01066

Subsystem: glycerol-3-phosphate to fumarate electron transfer